AGORA2 Bacteroides xylanolyticus DSM 3808: Purine catabolism
Organism: Bacteroides xylanolyticus DSM 3808
15 reactions and 15 genes.

1. 5aizc decarboxylase (5AIZCDC), EC 4.1.1.21
   5-amino-1-(5-phospho-D-ribosyl)imidazole-4-carboxylate + H+ => 5-amino-1-(5-phospho-D-ribosyl)imidazole + CO2  (cytosol)
   Genes: (unknown gene and BXY41_RS05720) or BXY41_RS05720
   MetaNetX MNXR81638

2. Adenosine Deaminase (ADA), EC 3.5.4.4
   Adenosine + H2O + H+ => Inosine + Ammonium  (cytosol)
   Genes: BXY41_RS20880
   Rhea 24411; KEGG R01560; MetaNetX MNXR95432

3. Purine-Nucleoside Phosphorylase (Inosine) (PUNP5), EC 2.4.2.1, 2.4.2.15
   Inosine + phosphate <=> Hypoxanthine + alpha-D-Ribose 1-phosphate  (cytosol)
   Genes: BXY41_RS18065
   Rhea 27649; KEGG R01863; MetaNetX MNXR103347

4. Purine-Nucleoside Phosphorylase (Deoxyinosine) (PUNP6), EC 2.4.2.1, 2.4.2.4
   Deoxyinosine + phosphate <=> 2-Deoxy-D-ribose 1-phosphate + Hypoxanthine  (cytosol)
   Genes: BXY41_RS18065
   Rhea 27753; KEGG R02748; MetaNetX MNXR103348

5. Purine-Nucleoside Phosphorylase (Deoxyadenosine) (PUNP2), EC 2.4.2.1
   2-deoxyadenosine + phosphate <=> 2-Deoxy-D-ribose 1-phosphate + Adenine  (cytosol)
   Genes: BXY41_RS18065
   Rhea 27745; KEGG R02557; MetaNetX MNXR103344

6. Purine-Nucleoside Phosphorylase (Deoxyguanosine) (PUNP4), EC 2.4.2.1, 2.4.2.4
   Deoxyguanosine + phosphate <=> 2-Deoxy-D-ribose 1-phosphate + Guanine  (cytosol)
   Genes: BXY41_RS18065
   Rhea 27741; KEGG R01969; MetaNetX MNXR103346

7. Guanine Deaminase (GUAD), EC 3.5.4.3
   Guanine + H2O + H+ => Ammonium + Xanthine  (cytosol)
   Genes: BXY41_RS09090
   Rhea 14668; KEGG R01676; MetaNetX MNXR100464

8. xanthine phosphoribosyltransferase (XPPT), EC 2.4.2.22, 2.4.2.8
   5-Phospho-alpha-D-ribose 1-diphosphate + Xanthine => Diphosphate + Xanthosine 5-phosphate  (cytosol)
   Genes: BXY41_RS00695 or BXY41_RS00570
   KEGG R02142; MetaNetX MNXR105243

9. Xanthine:NAD+ Oxidoreductase (r0502), EC 1.17.1.4
   H2O + NAD+ + Xanthine => H+ + NADH + Urate  (cytosol)
   Genes: (BXY41_RS09035 or BXY41_RS02235) and (BXY41_RS09035 or BXY41_RS02230) and BXY41_RS02230
   MetaNetX MNXR5348

10. Purine-Nucleoside Phosphorylase (Guanosine) (PUNP3), EC 2.4.2.1, 2.4.2.15
   Guanosine + phosphate <=> Guanine + alpha-D-Ribose 1-phosphate  (cytosol)
   Genes: BXY41_RS18065
   Rhea 13236; KEGG R02147; MetaNetX MNXR103345

11. adenosine hydrolase (ADNUC), EC 3.2.2.8
   Adenosine + H2O => Adenine + D-ribose  (cytosol)
   Genes: BXY41_RS16540
   MetaNetX MNXR68287

12. allantoinase (ALLTN), EC 3.5.2.5
   Allantoin + H2O => allantoate + H+  (cytosol)
   Genes: BXY41_RS02710 or BXY41_RS02725
   MetaNetX MNXR81659

13. 5-Nucleotidase (IMP) (NTD11), EC 3.1.3.5, 3.1.3.99
   H2O + IMP => Inosine + phosphate  (cytosol)
   Genes: BXY41_RS26305 or BXY41_RS20850
   Rhea 27721; KEGG R01126; MetaNetX MNXR102030

14. ureidoglycolate dehydrogenase (URDGLYCD), EC 1.1.1.154
   NAD+ + (-)-Ureidoglycolate => H+ + NADH + Oxalureate  (cytosol)
   Genes: BXY41_RS02740
   MetaNetX MNXR5296

15. (S)-urdglyc[c]:nad[c]P+ oxidoreductase (URDGLYCR), EC 1.1.1.154
   NADP+ + (-)-Ureidoglycolate <=> H+ + NADPH + Oxalureate  (cytosol)
   Genes: BXY41_RS02740
   MetaNetX MNXR6856